Novosphingobium aricivorans DSM 12444 (complicatedZ/CGP): Transport, periplasmatic
Organism: Novosphingobium aromaticivorans DSM 12444
182 reactions.

1. meso-2,6-Diaminoheptanedioate diffusion extracellular to periplasm
   meso-2,6-Diaminoheptanedioate [extracellular space] <-> meso-2,6-Diaminoheptanedioate [periplasm]

2. M-diaminopimelic acid ABC transport, periplasmatic
   meso-2,6-Diaminoheptanedioate [periplasm] + ATP [cytosol] + H2O [cytosol] -> meso-2,6-Diaminoheptanedioate [cytosol] + ADP [cytosol] + H+ [cytosol] + phosphate [cytosol]

3. 2-Hydroxyphenylacetate diffusion extracellular to periplasm
   2-Hydroxyphenylacetate [extracellular space] <-> 2-Hydroxyphenylacetate [periplasm]

4. 2-Hydroxyphenylacetate transport in via proton symport reversible, periplasmatic
   2-Hydroxyphenylacetate [periplasm] + H+ [periplasm] <-> 2-Hydroxyphenylacetate [cytosol] + H+ [cytosol]

5. N-acetyl-D-glucosamine diffusion extracellular to periplasm
   N-acetyl-D-glucosamine [extracellular space] <-> N-acetyl-D-glucosamine [periplasm]

6. N-Acetyl-D-glucosamine transport via PEP:Pyr PTS, periplasmatic
   N-acetyl-D-glucosamine [periplasm] + Phosphoenolpyruvate [cytosol] -> N-acetyl-D-glucosamine 6-phosphate(2-) [cytosol] + Pyruvate [cytosol]

7. L-alanyl-L-aspartate diffusion extracellular to periplasm
   L-alanyl-L-aspartate [extracellular space] <-> L-alanyl-L-aspartate [periplasm]

8. L-alanyl-L-aspartate transport via ABC system, periplasmatic
   L-alanyl-L-aspartate [periplasm] + ATP [cytosol] + H2O [cytosol] -> ADP [cytosol] + L-alanyl-L-aspartate [cytosol] + H+ [cytosol] + phosphate [cytosol]

9. L-alanyl-L-glutamine diffusion extracellular to periplasm
   L-alanyl-L-glutamine [extracellular space] <-> L-alanyl-L-glutamine [periplasm]

10. L-alanyl-L-glutamine transport via ABC system, periplasmatic
   L-alanyl-L-glutamine [periplasm] + ATP [cytosol] + H2O [cytosol] -> ADP [cytosol] + L-alanyl-L-glutamine [cytosol] + H+ [cytosol] + phosphate [cytosol]

11. L-alanyl-L-glutamate diffusion extracellular to periplasm
   L-alanyl-L-glutamate [extracellular space] <-> L-alanyl-L-glutamate [periplasm]

12. L-alanyl-L-glutamate transport via ABC system, periplasmatic
   L-alanyl-L-glutamate [periplasm] + ATP [cytosol] + H2O [cytosol] -> ADP [cytosol] + L-alanyl-L-glutamate [cytosol] + H+ [cytosol] + phosphate [cytosol]

13. L-alanylglycine diffusion extracellular to periplasm
   L-alanylglycine [extracellular space] <-> L-alanylglycine [periplasm]

14. L-alanylglycine transport via ABC system, periplasmatic
   L-alanylglycine [periplasm] + ATP [cytosol] + H2O [cytosol] -> ADP [cytosol] + L-alanylglycine [cytosol] + H+ [cytosol] + phosphate [cytosol]

15. L-alanyl-L-histidine diffusion extracellular to periplasm
   L-alanyl-L-histidine [extracellular space] <-> L-alanyl-L-histidine [periplasm]

16. L-alanyl-L-histidine transport via ABC system, periplasmatic
   L-alanyl-L-histidine [periplasm] + ATP [cytosol] + H2O [cytosol] -> ADP [cytosol] + L-alanyl-L-histidine [cytosol] + H+ [cytosol] + phosphate [cytosol]

17. L-alanyl-L-leucine diffusion extracellular to periplasm
   L-alanyl-L-leucine [extracellular space] <-> L-alanyl-L-leucine [periplasm]

18. L-alanyl-L-leucine transport via ABC system, periplasmatic
   L-alanyl-L-leucine [periplasm] + ATP [cytosol] + H2O [cytosol] -> ADP [cytosol] + L-alanyl-L-leucine [cytosol] + H+ [cytosol] + phosphate [cytosol]

19. L-alanyl-L-threonine diffusion extracellular to periplasm
   L-alanyl-L-threonine [extracellular space] <-> L-alanyl-L-threonine [periplasm]

20. L-alanyl-L-threonine transport via ABC system, periplasmatic
   L-alanyl-L-threonine [periplasm] + ATP [cytosol] + H2O [cytosol] -> ADP [cytosol] + L-alanyl-L-threonine [cytosol] + H+ [cytosol] + phosphate [cytosol]

21. D-Arabinose diffusion extracellular to periplasm
   D-Arabinose [extracellular space] <-> D-Arabinose [periplasm]

22. D-Arabinose transport via proton symport, periplasmatic
   D-Arabinose [periplasm] + H+ [periplasm] <-> D-Arabinose [cytosol] + H+ [cytosol]

23. Arbutin diffusion extracellular to periplasm
   Arbutin [extracellular space] <-> Arbutin [periplasm]

24. arbutin transport via PEP:Pyr PTS, periplasmatic
   Arbutin [periplasm] + Phosphoenolpyruvate [cytosol] -> Arbutin 6-phosphate [cytosol] + Pyruvate [cytosol]

25. L-asparagine diffusion extracellular to periplasm
   L-asparagine [extracellular space] <-> L-asparagine [periplasm]

26. L-asparagine reversible transport via proton symport, periplasmatic
   L-asparagine [periplasm] + H+ [periplasm] <-> L-asparagine [cytosol] + H+ [cytosol]

27. Benzamide transport via proton symport, periplasm
   Benzamide [periplasm] + H+ [periplasm] <-> Benzamide [cytosol] + H+ [cytosol]

28. beta-glucuronidase reaction product export Benzoate, periplasmatic
   benzoate [cytosol] -> benzoate [periplasm]

29. benzoate diffusion extracellular to periplasm
   benzoate [extracellular space] <-> benzoate [periplasm]

30. calcium(2+) diffusion extracellular to periplasm, EC 3.6.3.8
   calcium(2+) [extracellular space] <-> calcium(2+) [periplasm]

31. Calcium transport via proton antiport, irreversible, periplasmatic
   calcium(2+) [periplasm] + H+ [cytosol] -> calcium(2+) [cytosol] + H+ [periplasm]

32. Cob(I)alamin diffusion extracellular to periplasm
   Cob(I)alamin [extracellular space] <-> Cob(I)alamin [periplasm]

33. Cob(1)alamin transport via ABC system, periplasmatic, EC 3.6.3.33
   ATP [cytosol] + Cob(I)alamin [periplasm] + H2O [cytosol] -> ADP [cytosol] + Cob(I)alamin [cytosol] + H+ [cytosol] + phosphate [cytosol]

34. cadmium transport out via ABC system, periplasmatic
   ATP [cytosol] + Cadmium [cytosol] + H2O [cytosol] -> ADP [cytosol] + Cadmium [periplasm] + H+ [cytosol] + phosphate [cytosol]

35. cadmium transport out via antiport, reversible, periplasmatic
   Cadmium [cytosol] + H+ [periplasm] + potassium [periplasm] <-> Cadmium [periplasm] + H+ [cytosol] + potassium [cytosol]

36. Cadmium diffusion extracellular to periplasm
   Cadmium [extracellular space] <-> Cadmium [periplasm]

37. potassium transport via uniport reversible (facilitated diffusion), periplasmatic
   potassium [periplasm] <-> potassium [cytosol]

38. potassium proton antiporter irreversible, periplasmatic
   H+ [periplasm] + potassium [cytosol] -> H+ [cytosol] + potassium [periplasm]

39. potassium diffusion extracellular to periplasm
   potassium [extracellular space] <-> potassium [periplasm]

40. ZN2t4, periplasmatic
   H+ [periplasm] + potassium [periplasm] + Zinc [cytosol] <-> H+ [cytosol] + potassium [cytosol] + Zinc [periplasm]

41. Zinc diffusion extracellular to periplasm
   Zinc [extracellular space] <-> Zinc [periplasm]

42. L-cysteinylglycine diffusion extracellular to periplasm
   L-cysteinylglycine [extracellular space] <-> L-cysteinylglycine [periplasm]

43. L-cysteinylglycine transport via ABC system, periplasmatic
   ATP [cytosol] + L-cysteinylglycine [periplasm] + H2O [cytosol] -> ADP [cytosol] + L-cysteinylglycine [cytosol] + H+ [cytosol] + phosphate [cytosol]

44. Citrate diffusion extracellular to periplasm
   Citrate [extracellular space] <-> Citrate [periplasm]

45. citrate transport in via proton symport, periplasmatic
   Citrate [periplasm] + H+ [periplasm] -> Citrate [cytosol] + H+ [cytosol]

46. iron (III) dicitrate transport via ABC system, periplasmatic
   ATP [cytosol] + 2 Citrate [periplasm] + Fe3+ [periplasm] + H2O [cytosol] -> ADP [cytosol] + 2 Citrate [cytosol] + Fe3+ [cytosol] + H+ [cytosol] + phosphate [cytosol]

47. Chloride diffusion extracellular to periplasm
   Chloride [extracellular space] <-> Chloride [periplasm]

48. Major Facilitator(MFS) TCDB:2.A.1.14.6, periplasmatic
   Chloride [periplasm] <-> Chloride [cytosol]

49. carbon dioxide diffusion extracellular to periplasm
   CO2 [extracellular space] <-> CO2 [periplasm]

50. CO2 Transporter via Diffusion, periplasmatic
   CO2 [periplasm] <-> CO2 [cytosol]

51. Co2+ diffusion extracellular to periplasm
   Co2+ [extracellular space] <-> Co2+ [periplasm]

52. cobalt transport in/out via permease (no H+), periplasmatic
   Co2+ [cytosol] <-> Co2+ [periplasm]

53. Cu2+ diffusion extracellular to periplasm
   Cu2+ [extracellular space] <-> Cu2+ [periplasm]

54. Copper transport via ABC system, periplasmatic
   ATP [cytosol] + Cu2+ [periplasm] + H2O [cytosol] -> ADP [cytosol] + Cu2+ [cytosol] + H+ [cytosol] + phosphate [cytosol]

55. Copper export via ATPase, periplasmatic
   ATP [cytosol] + Cu2+ [cytosol] + H2O [cytosol] -> ADP [cytosol] + Cu2+ [periplasm] + H+ [cytosol] + phosphate [cytosol]

56. laurate diffusion extracellular to periplasm
   laurate [extracellular space] <-> laurate [periplasm]

57. Fatty acid (dodecanoate) transport via facilitated irreversible diffusion, periplasmatic
   laurate [periplasm] <-> laurate [cytosol]

58. Gemcitabine diffusion extracellular to periplasm
   Gemcitabine [extracellular space] <-> Gemcitabine [periplasm]

59. Gemcitabine (2,2-difluorodeoxycytidine) Purine nucleoside ABC transporter, periplasmatic
   ATP [cytosol] + Gemcitabine [periplasm] + H2O [cytosol] -> ADP [cytosol] + Gemcitabine [cytosol] + H+ [cytosol] + phosphate [cytosol]

60. 2,2-Difluorodeoxyuridine export, periplasmatic
   2,2-Difluorodeoxyuridine [cytosol] -> 2,2-Difluorodeoxyuridine [periplasm]

61. 2,2-Difluorodeoxyuridine diffusion extracellular to periplasm
   2,2-Difluorodeoxyuridine [extracellular space] <-> 2,2-Difluorodeoxyuridine [periplasm]

62. Fe2+ diffusion extracellular to periplasm
   Fe2+ [extracellular space] <-> Fe2+ [periplasm]

63. iron (II) transport via ABC system, periplasmatic
   ATP [cytosol] + Fe2+ [periplasm] + H2O [cytosol] -> ADP [cytosol] + Fe2+ [cytosol] + H+ [cytosol] + phosphate [cytosol]

64. Fe3+ diffusion extracellular to periplasm
   Fe3+ [extracellular space] <-> Fe3+ [periplasm]

65. iron (III) transport via ABC system, periplasmatic, EC 3.6.3.30
   ATP [cytosol] + Fe3+ [periplasm] + H2O [cytosol] -> ADP [cytosol] + Fe3+ [cytosol] + H+ [cytosol] + phosphate [cytosol]

66. D-Fructose diffusion extracellular to periplasm
   D-Fructose [extracellular space] <-> D-Fructose [periplasm]

67. D-fructose transport via PEP:Pyr PTS, periplasmatic
   D-Fructose [periplasm] + Phosphoenolpyruvate [cytosol] -> D-Fructose 1-phosphate [cytosol] + Pyruvate [cytosol]

68. galactitol diffusion extracellular to periplasm
   galactitol [extracellular space] <-> galactitol [periplasm]

69. Galactitol transport via PEP:Pyr PTS, periplasmatic
   galactitol [periplasm] + Phosphoenolpyruvate [cytosol] -> Galactitol 1-phosphate [cytosol] + Pyruvate [cytosol]

70. galacturonate transport in via proton symport, periplasmatic
   D-Galacturonate [cytosol] + H+ [cytosol] <-> D-Galacturonate [periplasm] + H+ [periplasm]

71. D-Galacturonate diffusion extracellular to periplasm
   D-Galacturonate [extracellular space] <-> D-Galacturonate [periplasm]

72. D-Galactose diffusion extracellular to periplasm
   D-Galactose [extracellular space] <-> D-Galactose [periplasm]

73. Galactose Transport (Uniport), periplasmatic
   D-Galactose [periplasm] <-> D-Galactose [cytosol]

74. D-Glucosamine diffusion extracellular to periplasm
   D-Glucosamine [extracellular space] <-> D-Glucosamine [periplasm]

75. D-glucosamine transport via PEP:Pyr PTS, periplasmatic
   D-Glucosamine [periplasm] + Phosphoenolpyruvate [cytosol] -> D-Glucosamine 6-phosphate [cytosol] + Pyruvate [cytosol]

76. glycolaldehyde diffusion extracellular to periplasm
   glycolaldehyde [extracellular space] <-> glycolaldehyde [periplasm]

77. Glycoaldehydye reversible transport, periplasmatic
   glycolaldehyde [periplasm] <-> glycolaldehyde [cytosol]

78. D-glucuronate diffusion extracellular to periplasm
   D-glucuronate [extracellular space] <-> D-glucuronate [periplasm]

79. glucuronate transport in via proton symport, periplasmatic
   D-glucuronate [periplasm] + H+ [periplasm] <-> D-glucuronate [cytosol] + H+ [cytosol]

80. D-glucose diffusion extracellular to periplasm
   D-glucose [extracellular space] <-> D-glucose [periplasm]

81. D-glucose transport via ABC system, periplasmatic, EC 3.6.3.17
   ATP [cytosol] + D-glucose [periplasm] + H2O [cytosol] -> ADP [cytosol] + D-glucose [cytosol] + H+ [cytosol] + phosphate [cytosol]

82. D-glucose transport via PEP:Pyr PTS, periplasmatic
   D-glucose [periplasm] + Phosphoenolpyruvate [cytosol] -> D-Glucose 6-phosphate [cytosol] + Pyruvate [cytosol]

83. Glycyl-L-asparagine diffusion extracellular to periplasm
   Glycyl-L-asparagine [extracellular space] <-> Glycyl-L-asparagine [periplasm]

84. Glycyl-L-asparagine transport via ABC system, periplasmatic
   ATP [cytosol] + Glycyl-L-asparagine [periplasm] + H2O [cytosol] -> ADP [cytosol] + Glycyl-L-asparagine [cytosol] + H+ [cytosol] + phosphate [cytosol]

85. Glycyl-L-aspartate diffusion extracellular to periplasm
   Glycyl-L-aspartate [extracellular space] <-> Glycyl-L-aspartate [periplasm]

86. Glycyl-L-aspartate transport via ABC system, periplasmatic
   ATP [cytosol] + Glycyl-L-aspartate [periplasm] + H2O [cytosol] -> ADP [cytosol] + Glycyl-L-aspartate [cytosol] + H+ [cytosol] + phosphate [cytosol]

87. Gly-Cys diffusion extracellular to periplasm
   Gly-Cys [extracellular space] <-> Gly-Cys [periplasm]

88. Gly-Cys ABC transporter, periplasmatic
   ATP [cytosol] + Gly-Cys [periplasm] + H2O [cytosol] -> ADP [cytosol] + Gly-Cys [cytosol] + H+ [cytosol] + phosphate [cytosol]

89. Glycyl-L-glutamine diffusion extracellular to periplasm
   Glycyl-L-glutamine [extracellular space] <-> Glycyl-L-glutamine [periplasm]

90. Glycyl-L-glutamine transport via ABC system, periplasmatic
   ATP [cytosol] + Glycyl-L-glutamine [periplasm] + H2O [cytosol] -> ADP [cytosol] + Glycyl-L-glutamine [cytosol] + H+ [cytosol] + phosphate [cytosol]

91. Glycyl-L-glutamate diffusion extracellular to periplasm
   Glycyl-L-glutamate [extracellular space] <-> Glycyl-L-glutamate [periplasm]

92. Glycyl-L-glutamate transport via ABC system, periplasmatic
   ATP [cytosol] + Glycyl-L-glutamate [periplasm] + H2O [cytosol] -> ADP [cytosol] + Glycyl-L-glutamate [cytosol] + H+ [cytosol] + phosphate [cytosol]

93. Glycylleucine diffusion extracellular to periplasm
   Glycylleucine [extracellular space] <-> Glycylleucine [periplasm]

94. Transport of Glycylleucine by the Apical Pept1 Amino Acid Transporters, periplasmatic
   Glycylleucine [periplasm] + H+ [periplasm] -> Glycylleucine [cytosol] + H+ [cytosol]

95. Glycyl-L-methionine diffusion extracellular to periplasm
   Glycyl-L-methionine [extracellular space] <-> Glycyl-L-methionine [periplasm]

96. Glycyl-L-methionine transport via ABC system, periplasmatic
   ATP [cytosol] + Glycyl-L-methionine [periplasm] + H2O [cytosol] -> ADP [cytosol] + Glycyl-L-methionine [cytosol] + H+ [cytosol] + phosphate [cytosol]

97. Glycylphenylalanine diffusion extracellular to periplasm
   Glycylphenylalanine [extracellular space] <-> Glycylphenylalanine [periplasm]

98. Glycyl-L-phenylalanine transport via ABC system, periplasmatic
   ATP [cytosol] + Glycylphenylalanine [periplasm] + H2O [cytosol] -> ADP [cytosol] + Glycylphenylalanine [cytosol] + H+ [cytosol] + phosphate [cytosol]

99. Glycylproline diffusion extracellular to periplasm
   Glycylproline [extracellular space] <-> Glycylproline [periplasm]

100. Glycyl-L-proline transport via ABC system, periplasmatic
   ATP [cytosol] + Glycylproline [periplasm] + H2O [cytosol] -> ADP [cytosol] + Glycylproline [cytosol] + H+ [cytosol] + phosphate [cytosol]

101. Glycyl-L-tyrosine diffusion extracellular to periplasm
   Glycyl-L-tyrosine [extracellular space] <-> Glycyl-L-tyrosine [periplasm]

102. Glycyl-L-tyrosine transport via ABC system, periplasmatic
   ATP [cytosol] + Glycyl-L-tyrosine [periplasm] + H2O [cytosol] -> ADP [cytosol] + Glycyl-L-tyrosine [cytosol] + H+ [cytosol] + phosphate [cytosol]

103. Water diffusion extracellular to periplasm
   H2O [extracellular space] <-> H2O [periplasm]

104. H2O Transport via Diffusion, periplasmatic
   H2O [periplasm] <-> H2O [cytosol]

105. Mercury (Hg+2) ABC transporter, periplasmatic
   ATP [cytosol] + H2O [cytosol] + Hg2+ [cytosol] -> ADP [cytosol] + H+ [cytosol] + Hg2+ [periplasm] + phosphate [cytosol]

106. Hg2+ diffusion extracellular to periplasm
   Hg2+ [extracellular space] <-> Hg2+ [periplasm]

107. proton diffusion extracellular to periplasm
   H+ [extracellular space] <-> H+ [periplasm]

108. Lactulose diffusion extracellular to periplasm
   Lactulose [extracellular space] <-> Lactulose [periplasm]

109. Lactulose transport via proton symport, periplasmatic
   H+ [periplasm] + Lactulose [periplasm] <-> H+ [cytosol] + Lactulose [cytosol]

110. Maltose diffusion extracellular to periplasm
   Maltose [extracellular space] <-> Maltose [periplasm]

111. maltose transport via ABC system, periplasmatic, EC 3.6.3.19
   ATP [cytosol] + H2O [cytosol] + Maltose [periplasm] -> ADP [cytosol] + H+ [cytosol] + Maltose [cytosol] + phosphate [cytosol]

112. maltose transport via PEP:Pyr PTS, periplasmatic
   Maltose [periplasm] + Phosphoenolpyruvate [cytosol] -> Maltose 6-phosphate [cytosol] + Pyruvate [cytosol]

113. mannotriose (beta-1,4) diffusion extracellular to periplasm
   mannotriose (beta-1,4) [extracellular space] <-> mannotriose (beta-1,4) [periplasm]

114. mannotriose transport via ABC transporter, periplasmatic
   ATP [cytosol] + H2O [cytosol] + mannotriose (beta-1,4) [periplasm] -> ADP [cytosol] + H+ [cytosol] + mannotriose (beta-1,4) [cytosol] + phosphate [cytosol]

115. D-Mannose diffusion extracellular to periplasm
   D-Mannose [extracellular space] <-> D-Mannose [periplasm]

116. D-mannose transport via PEP:Pyr PTS, periplasmatic
   D-Mannose [periplasm] + Phosphoenolpyruvate [cytosol] -> D-Mannose 6-phosphate [cytosol] + Pyruvate [cytosol]

117. L-methionyl-L-alanine diffusion extracellular to periplasm
   L-methionyl-L-alanine [extracellular space] <-> L-methionyl-L-alanine [periplasm]

118. L-methionyl-L-alanine transport via ABC system, periplasmatic
   ATP [cytosol] + H2O [cytosol] + L-methionyl-L-alanine [periplasm] -> ADP [cytosol] + H+ [cytosol] + L-methionyl-L-alanine [cytosol] + phosphate [cytosol]

119. magnesium diffusion extracellular to periplasm
   magnesium [extracellular space] <-> magnesium [periplasm]

120. magnesium transport via ABC system, periplasmatic
   ATP [cytosol] + H2O [cytosol] + magnesium [periplasm] -> ADP [cytosol] + H+ [cytosol] + magnesium [cytosol] + phosphate [cytosol]

121. magnesium transport in/out via permease (no H+), periplasmatic
   magnesium [cytosol] <-> magnesium [periplasm]

122. Mn2+ diffusion extracellular to periplasm
   Mn2+ [extracellular space] <-> Mn2+ [periplasm]

123. manganese transport in via proton symport, periplasmatic
   H+ [periplasm] + Mn2+ [periplasm] -> H+ [cytosol] + Mn2+ [cytosol]

124. D-Mannitol diffusion extracellular to periplasm
   D-Mannitol [extracellular space] <-> D-Mannitol [periplasm]

125. mannitol transport via PEP:Pyr PTS, periplasmatic
   D-Mannitol [periplasm] + Phosphoenolpyruvate [cytosol] -> D-Mannitol 1-phosphate [cytosol] + Pyruvate [cytosol]

126. Menaquinone 7 diffusion extracellular to periplasm
   Menaquinone 7 [extracellular space] <-> Menaquinone 7 [periplasm]

127. Menaquinone secretion (menaquinone 7), periplasmatic
   Menaquinone 7 [periplasm] -> Menaquinone 7 [cytosol]

128. Sodium diffusion extracellular to periplasm
   Sodium [extracellular space] <-> Sodium [periplasm]

129. Sodium Proton Antiporter (H:Na Is 1:1), periplasmatic
   H+ [periplasm] + Sodium [cytosol] <-> H+ [cytosol] + Sodium [periplasm]

130. Transport of Ammonium ion, periplasmatic
   Ammonium [periplasm] <-> Ammonium [cytosol]

131. Ammonium diffusion extracellular to periplasm
   Ammonium [extracellular space] <-> Ammonium [periplasm]

132. NMN diffusion extracellular to periplasm
   NMN [extracellular space] <-> NMN [periplasm]

133. NMN permease, periplasmatic
   NMN [periplasm] -> NMN [cytosol]

134. Nitrite diffusion extracellular to periplasm
   Nitrite [extracellular space] <-> Nitrite [periplasm]

135. nitrite transport in via proton symport, reversible, periplasmatic
   H+ [periplasm] + Nitrite [periplasm] <-> H+ [cytosol] + Nitrite [cytosol]

136. Nitrate diffusion extracellular to periplasm
   Nitrate [extracellular space] <-> Nitrate [periplasm]

137. nitrate transport in via proton symport, periplasmatic
   H+ [periplasm] + Nitrate [periplasm] -> H+ [cytosol] + Nitrate [cytosol]

138. O2 transport in via diffusion, periplasmatic
   O2 [periplasm] -> O2 [cytosol]

139. O2 diffusion extracellular to periplasm
   O2 [extracellular space] <-> O2 [periplasm]

140. octadecanoate (n-C18:0) diffusion extracellular to periplasm
   octadecanoate (n-C18:0) [extracellular space] <-> octadecanoate (n-C18:0) [periplasm]

141. Octadecanoate transport via proton symport, periplasmatic
   H+ [periplasm] + octadecanoate (n-C18:0) [periplasm] -> H+ [cytosol] + octadecanoate (n-C18:0) [cytosol]

142. Oxalate secretion by diffusion, periplasmatic
   oxalate(2-) [cytosol] -> oxalate(2-) [periplasm]

143. oxalate(2-) diffusion extracellular to periplasm
   oxalate(2-) [extracellular space] <-> oxalate(2-) [periplasm]

144. Lead diffusion extracellular to periplasm
   Lead [extracellular space] <-> Lead [periplasm]

145. Lead (Pb+2) ABC transporter, periplasmatic
   ATP [cytosol] + H2O [cytosol] + Lead [cytosol] -> ADP [cytosol] + H+ [cytosol] + Lead [periplasm] + phosphate [cytosol]

146. Protoheme diffusion extracellular to periplasm
   Protoheme [extracellular space] <-> Protoheme [periplasm]

147. Heme transport via ABC system, periplasmatic
   ATP [cytosol] + H2O [cytosol] + Protoheme [periplasm] -> ADP [cytosol] + H+ [cytosol] + Protoheme [cytosol] + phosphate [cytosol]

148. phosphate transport via ABC system, periplasmatic
   ATP [cytosol] + H2O [cytosol] + phosphate [periplasm] -> ADP [cytosol] + H+ [cytosol] + 2 phosphate [cytosol]

149. Transport of Orthophosphate, periplasmatic
   H+ [periplasm] + phosphate [periplasm] <-> H+ [cytosol] + phosphate [cytosol]

150. hydrogenphosphate diffusion extracellular to periplasm
   phosphate [extracellular space] <-> phosphate [periplasm]

151. Diphosphate exporter, periplasmatic
   Diphosphate [cytosol] -> Diphosphate [periplasm]

152. Diphosphate diffusion extracellular to periplasm
   Diphosphate [extracellular space] <-> Diphosphate [periplasm]

153. L-proline diffusion extracellular to periplasm
   L-proline [extracellular space] <-> L-proline [periplasm]

154. Transport of Proline via Pat4, periplasmatic
   L-proline [periplasm] <-> L-proline [cytosol]

155. L proline transport in via proton symport, periplasmatic
   H+ [periplasm] + L-proline [periplasm] -> H+ [cytosol] + L-proline [cytosol]

156. Raffinose diffusion extracellular to periplasm
   Raffinose [extracellular space] <-> Raffinose [periplasm]

157. raffinose transport via ABC system (import), periplasmatic
   ATP [cytosol] + H2O [cytosol] + Raffinose [periplasm] -> ADP [cytosol] + H+ [cytosol] + phosphate [cytosol] + Raffinose [cytosol]

158. L-Rhamnose diffusion extracellular to periplasm
   L-Rhamnose [extracellular space] <-> L-Rhamnose [periplasm]

159. L-rhamnose transport via proton symport, periplasmatic
   H+ [periplasm] + L-Rhamnose [periplasm] <-> H+ [cytosol] + L-Rhamnose [cytosol]

160. Salicin diffusion extracellular to periplasm
   Salicin [extracellular space] <-> Salicin [periplasm]

161. salicin transport via PEP:Pyr PTS, periplasmatic
   Phosphoenolpyruvate [cytosol] + Salicin [periplasm] -> Pyruvate [cytosol] + Salicin 6-phosphate [cytosol]

162. D-glucitol diffusion extracellular to periplasm
   D-glucitol [extracellular space] <-> D-glucitol [periplasm]

163. D sorbitol transport via PEPPyr PTS, periplasmatic
   Phosphoenolpyruvate [cytosol] + D-glucitol [periplasm] -> Pyruvate [cytosol] + D-Sorbitol 6-phosphate [cytosol]

164. L-serine diffusion extracellular to periplasm
   L-serine [extracellular space] <-> L-serine [periplasm]

165. L-serine reversible transport via proton symport, periplasmatic
   H+ [periplasm] + L-serine [periplasm] <-> H+ [cytosol] + L-serine [cytosol]

166. sulfate diffusion extracellular to periplasm
   sulfate [extracellular space] <-> sulfate [periplasm]

167. sulfate transport in via proton symport, periplasmatic
   H+ [periplasm] + sulfate [periplasm] <-> H+ [cytosol] + sulfate [cytosol]

168. Spermidine diffusion extracellular to periplasm
   Spermidine [extracellular space] <-> Spermidine [periplasm]

169. spermidine transport via ABC system, periplasmatic, EC 3.6.3.31
   ATP [cytosol] + H2O [cytosol] + Spermidine [periplasm] -> ADP [cytosol] + H+ [cytosol] + phosphate [cytosol] + Spermidine [cytosol]

170. Stachyose diffusion extracellular to periplasm
   Stachyose [extracellular space] <-> Stachyose [periplasm]

171. stachyose transport via ABC system (import), periplasmatic
   ATP [cytosol] + H2O [cytosol] + Stachyose [periplasm] -> ADP [cytosol] + H+ [cytosol] + phosphate [cytosol] + Stachyose [cytosol]

172. Succinate diffusion extracellular to periplasm
   Succinate [extracellular space] <-> Succinate [periplasm]

173. succinate transport via proton symport, periplasmatic
   H+ [periplasm] + Succinate [periplasm] <-> H+ [cytosol] + Succinate [cytosol]

174. Sucrose diffusion extracellular to periplasm
   Sucrose [extracellular space] <-> Sucrose [periplasm]

175. sucrose transport via PEP:Pyr PTS, periplasmatic
   Phosphoenolpyruvate [cytosol] + Sucrose [periplasm] -> Pyruvate [cytosol] + Sucrose 6-phosphate [cytosol]

176. Trehalose diffusion extracellular to periplasm
   Trehalose [extracellular space] <-> Trehalose [periplasm]

177. trehalose transport via PEP:Pyr PTS, periplasmatic, EC 2.7.1.69
   Phosphoenolpyruvate [cytosol] + Trehalose [periplasm] -> Pyruvate [cytosol] + alpha,alpha-Trehalose 6-phosphate [cytosol]

178. tetradecanoate (n-C14:0) diffusion extracellular to periplasm
   tetradecanoate (n-C14:0) [extracellular space] <-> tetradecanoate (n-C14:0) [periplasm]

179. Tetradecanoate (Transport), periplasmatic
   tetradecanoate (n-C14:0) [periplasm] <-> tetradecanoate (n-C14:0) [cytosol]

180. aldehydo-D-xylose diffusion extracellular to periplasm
   aldehydo-D-xylose [extracellular space] <-> aldehydo-D-xylose [periplasm]

181. D-xylose transport via ABC system, periplasmatic
   ATP [cytosol] + H2O [cytosol] + aldehydo-D-xylose [periplasm] -> ADP [cytosol] + H+ [cytosol] + phosphate [cytosol] + aldehydo-D-xylose [cytosol]

182. D-Xylose Reversible Transport, periplasmatic
   aldehydo-D-xylose [periplasm] <-> aldehydo-D-xylose [cytosol]